# Biosynthesis of amino acids - Bacillus thuringiensis MC28
KEGG pathway btm01230
Organism: Bacillus thuringiensis MC28 (Prokaryotes > Bacteria > Bacilli > Bacillus)
Projected from a reference pathway through KEGG orthologs, so not all of it need apply to this organism.
Class: Pathway map

[Valine/isoleucine biosynthesis, pyruvate => valine / 2-oxobutanoate => isoleucine (module M00019, complete in this genome)]
(1) Pyruvate => (S)-2-Acetolactate. (S)-2-Acetolactate + CO2 <=> 2 Pyruvate (R00226, EC 2.2.1.6). Catalysed by acetolactate synthase I/II/III large subunit: MC28_0140, MC28_0634, MC28_1032; acetolactate synthase I/III small subunit: MC28_0635.
(2) (S)-2-Acetolactate <=> 3-Hydroxy-3-methyl-2-oxobutanoic acid (R05071, EC 1.1.1.86). Catalysed by ketol-acid reductoisomerase: ilvC1 (MC28_0636), ilvC2 (MC28_1034).
(3) 3-Hydroxy-3-methyl-2-oxobutanoic acid => (R)-2,3-Dihydroxy-3-methylbutanoate. (R)-2,3-Dihydroxy-3-methylbutanoate + NADP+ <=> 3-Hydroxy-3-methyl-2-oxobutanoic acid + NADPH + H+ (R04440, EC 1.1.1.86). Catalysed by ketol-acid reductoisomerase: ilvC1, ilvC2.
- Alternative to steps 2-3: (S)-2-Acetolactate => (R)-2,3-Dihydroxy-3-methylbutanoate. (R)-2,3-Dihydroxy-3-methylbutanoate + NADP+ <=> (S)-2-Acetolactate + NADPH + H+ (R04439, EC 1.1.1.86). Catalysed by ketol-acid reductoisomerase: ilvC1, ilvC2.
(4) (R)-2,3-Dihydroxy-3-methylbutanoate => 3-Methyl-2-oxobutanoic acid. (R)-2,3-Dihydroxy-3-methylbutanoate <=> 3-Methyl-2-oxobutanoic acid + H2O (R04441, EC 4.2.1.9). Catalysed by dihydroxy-acid dehydratase: ilvD (MC28_1035).
(5) 3-Methyl-2-oxobutanoic acid <=> L-Valine. L-Valine + 2-Oxoglutarate <=> 3-Methyl-2-oxobutanoic acid + L-Glutamate (R01214, EC 2.6.1.42). Catalysed by branched-chain amino acid aminotransferase: MC28_0633, MC28_1031.
(6) New starting compound: 2-Oxobutanoate => (S)-2-Aceto-2-hydroxybutanoate. Pyruvate + 2-Oxobutanoate <=> (S)-2-Aceto-2-hydroxybutanoate + CO2 (R08648, EC 2.2.1.6). Catalysed by acetolactate synthase I/II/III large subunit: MC28_0140, MC28_0634, MC28_1032; acetolactate synthase I/III small subunit: MC28_0635.
(7) (S)-2-Aceto-2-hydroxybutanoate <=> (R)-3-Hydroxy-3-methyl-2-oxopentanoate (R05069, EC 1.1.1.86). Catalysed by ketol-acid reductoisomerase: ilvC1, ilvC2.
(8) (R)-3-Hydroxy-3-methyl-2-oxopentanoate => (R)-2,3-Dihydroxy-3-methylpentanoate. (R)-2,3-Dihydroxy-3-methylpentanoate + NADP+ <=> (R)-3-Hydroxy-3-methyl-2-oxopentanoate + NADPH + H+ (R05068, EC 1.1.1.86). Catalysed by ketol-acid reductoisomerase: ilvC1, ilvC2.
(9) (R)-2,3-Dihydroxy-3-methylpentanoate => (S)-3-Methyl-2-oxopentanoic acid. (R)-2,3-Dihydroxy-3-methylpentanoate <=> (S)-3-Methyl-2-oxopentanoic acid + H2O (R05070, EC 4.2.1.9). Catalysed by dihydroxy-acid dehydratase: ilvD.
(10) (S)-3-Methyl-2-oxopentanoic acid <=> L-Isoleucine. L-Isoleucine + 2-Oxoglutarate <=> (S)-3-Methyl-2-oxopentanoic acid + L-Glutamate (R02199, EC 2.6.1.42). Catalysed by branched-chain amino acid aminotransferase: MC28_0633, MC28_1031.

[Lysine biosynthesis, acetyl-DAP pathway, aspartate => lysine (module M00525, complete in this genome)]
(1) L-Aspartate => 4-Phospho-L-aspartate. ATP + L-Aspartate <=> ADP + 4-Phospho-L-aspartate (R00480, EC 2.7.2.4). Catalysed by aspartate kinase: MC28_1001, MC28_2969.
(2) 4-Phospho-L-aspartate => L-Aspartate 4-semialdehyde. L-Aspartate 4-semialdehyde + Orthophosphate + NADP+ <=> 4-Phospho-L-aspartate + NADPH + H+ (R02291, EC 1.2.1.11). Catalysed by aspartate-semialdehyde dehydrogenase: MC28_1644, MC28_2970.
(3) L-Aspartate 4-semialdehyde => (2S,4S)-4-Hydroxy-2,3,4,5-tetrahydrodipicolinate. L-Aspartate 4-semialdehyde + Pyruvate <=> (2S,4S)-4-Hydroxy-2,3,4,5-tetrahydrodipicolinate + H2O (R10147, EC 4.3.3.7). Catalysed by 4-hydroxy-tetrahydrodipicolinate synthase: MC28_2021, MC28_2968.
(4) (2S,4S)-4-Hydroxy-2,3,4,5-tetrahydrodipicolinate => 2,3,4,5-Tetrahydrodipicolinate. 2,3,4,5-Tetrahydrodipicolinate + NAD+ + H2O <=> (2S,4S)-4-Hydroxy-2,3,4,5-tetrahydrodipicolinate + NADH + H+ (R04198, EC 1.17.1.8). Catalysed by 4-hydroxy-tetrahydrodipicolinate reductase: dapB (MC28_0766). Alternatively: 2,3,4,5-Tetrahydrodipicolinate + NADP+ + H2O <=> (2S,4S)-4-Hydroxy-2,3,4,5-tetrahydrodipicolinate + NADPH + H+ (R04199, EC 1.17.1.8). Catalysed by 4-hydroxy-tetrahydrodipicolinate reductase: dapB.
(5) 2,3,4,5-Tetrahydrodipicolinate => N-Acetyl-L-2-amino-6-oxopimelate. 2,3,4,5-Tetrahydrodipicolinate + Acetyl-CoA + H2O <=> N-Acetyl-L-2-amino-6-oxopimelate + CoA (R04364, EC 2.3.1.89). Catalysed by tetrahydrodipicolinate N-acetyltransferase: dapH (MC28_3270).
(6) N-Acetyl-L-2-amino-6-oxopimelate => N6-Acetyl-LL-2,6-diaminoheptanedioate. N6-Acetyl-LL-2,6-diaminoheptanedioate + 2-Oxoglutarate <=> N-Acetyl-L-2-amino-6-oxopimelate + L-Glutamate (R04467, EC 2.6.1.-). Catalysed by aminotransferase: MC28_3299.
(7) N6-Acetyl-LL-2,6-diaminoheptanedioate => LL-2,6-Diaminoheptanedioate. N6-Acetyl-LL-2,6-diaminoheptanedioate + H2O <=> Acetate + LL-2,6-Diaminoheptanedioate (R02733, EC 3.5.1.47). Catalysed by N-acetyldiaminopimelate deacetylase: MC28_3269.
(8) LL-2,6-Diaminoheptanedioate <=> meso-2,6-Diaminoheptanedioate (R02735, EC 5.1.1.7). Catalysed by diaminopimelate epimerase: dapF (MC28_4204).
(9) meso-2,6-Diaminoheptanedioate => L-Lysine. meso-2,6-Diaminoheptanedioate <=> L-Lysine + CO2 (R00451, EC 4.1.1.20). Catalysed by diaminopimelate decarboxylase: MC28_0656.

[Methionine biosynthesis, aspartate => homoserine => methionine (module M00017, complete in this genome)]
(1) L-Aspartate => 4-Phospho-L-aspartate. Reaction R00480 (MC28_1001, MC28_2969), as in step 1 of module M00525.
(2) 4-Phospho-L-aspartate => L-Aspartate 4-semialdehyde. Reaction R02291 (MC28_1644, MC28_2970), as in step 2 of module M00525.
(3) L-Aspartate 4-semialdehyde => L-Homoserine. L-Homoserine + NAD+ <=> L-Aspartate 4-semialdehyde + NADH + H+ (R01773, EC 1.1.1.3). Catalysed by homoserine dehydrogenase: MC28_1171, MC28_1806, MC28_4637. Alternatively: L-Homoserine + NADP+ <=> L-Aspartate 4-semialdehyde + NADPH + H+ (R01775, EC 1.1.1.3). Catalysed by homoserine dehydrogenase: MC28_1171, MC28_1806, MC28_4637.
(4) L-Homoserine => O-Succinyl-L-homoserine. Succinyl-CoA + L-Homoserine <=> CoA + O-Succinyl-L-homoserine (R01777, EC 2.3.1.46). Catalysed by homoserine O-acetyltransferase/O-succinyltransferase: MC28_4010; homoserine O-succinyltransferase/O-acetyltransferase: metA (MC28_4638).
(5) O-Succinyl-L-homoserine => L-Cystathionine. O-Succinyl-L-homoserine + L-Cysteine <=> L-Cystathionine + Succinate (R03260, EC 2.5.1.48). Catalysed by cystathionine gamma-synthase: MC28_3548.
(6) From the product of step 3: L-Homoserine => O-Phospho-L-homoserine. Reaction R01771. No gene is listed for this step.
(7) O-Phospho-L-homoserine => L-Cystathionine. Reaction R13363. No gene is listed for this step.
(8) L-Cystathionine => L-Homocysteine. L-Cystathionine + H2O <=> L-Homocysteine + Ammonia + Pyruvate (R01286, EC 4.4.1.13). Catalysed by cysteine-S-conjugate beta-lyase: MC28_3549; cysteine-S-conjugate beta-lyase: MC28_4174, MC28_E120.
(9) L-Homocysteine => L-Methionine. 5-Methyltetrahydrofolate + L-Homocysteine <=> Tetrahydrofolate + L-Methionine (R00946, EC 2.1.1.13). Catalysed by 5-methyltetrahydrofolate--homocysteine methyltransferase: MC28_3546; methionine synthase / methylenetetrahydrofolate reductase (NADH): MC28_3547. Alternatively: 5-Methyltetrahydropteroyltri-L-glutamate + L-Homocysteine <=> Tetrahydropteroyltri-L-glutamate + L-Methionine (R04405, EC 2.1.1.14). Catalysed by 5-methyltetrahydropteroyltriglutamate--homocysteine methyltransferase: metE (MC28_3293).

[Histidine biosynthesis, PRPP => histidine (module M00026, complete in this genome)]
(1) 5-Phospho-alpha-D-ribose 1-diphosphate => 1-(5-Phospho-D-ribosyl)-ATP. 1-(5-Phospho-D-ribosyl)-ATP + Diphosphate <=> ATP + 5-Phospho-alpha-D-ribose 1-diphosphate (R01071, EC 2.4.2.17). Catalysed by ATP phosphoribosyltransferase: hisG (MC28_0642); ATP phosphoribosyltransferase regulatory subunit: hisZ (MC28_0641).
(2) 1-(5-Phospho-D-ribosyl)-ATP => Phosphoribosyl-AMP. 1-(5-Phospho-D-ribosyl)-ATP + H2O <=> Phosphoribosyl-AMP + Diphosphate (R04035, EC 3.6.1.31). Catalysed by phosphoribosyl-ATP pyrophosphohydrolase: hisE (MC28_0649).
(3) Phosphoribosyl-AMP => 5-(5-Phospho-D-ribosylaminoformimino)-1-(5-phosphoribosyl)-imidazole-4-carboxamide. Phosphoribosyl-AMP + H2O <=> 5-(5-Phospho-D-ribosylaminoformimino)-1-(5-phosphoribosyl)-imidazole-4-carboxamide (R04037, EC 3.5.4.19). Catalysed by phosphoribosyl-AMP cyclohydrolase: hisI (MC28_0648).
(4) 5-(5-Phospho-D-ribosylaminoformimino)-1-(5-phosphoribosyl)-imidazole-4-carboxamide <=> N-(5'-Phospho-D-1'-ribulosylformimino)-5-amino-1-(5''-phospho-D-ribosyl)-4-imidazolecarboxamide (R04640, EC 5.3.1.16). Catalysed by phosphoribosylformimino-5-aminoimidazole carboxamide ribotide isomerase: hisA (MC28_0646).
(5) N-(5'-Phospho-D-1'-ribulosylformimino)-5-amino-1-(5''-phospho-D-ribosyl)-4-imidazolecarboxamide => D-erythro-1-(Imidazol-4-yl)glycerol 3-phosphate. N-(5'-Phospho-D-1'-ribulosylformimino)-5-amino-1-(5''-phospho-D-ribosyl)-4-imidazolecarboxamide + L-Glutamine <=> D-erythro-1-(Imidazol-4-yl)glycerol 3-phosphate + 1-(5'-Phosphoribosyl)-5-amino-4-imidazolecarboxamide + L-Glutamate (R04558, EC 4.3.2.10). Catalysed by imidazole glycerol-phosphate synthase subunit HisF: hisF (MC28_0647); imidazole glycerol-phosphate synthase subunit HisH: hisH (MC28_0645).
(6) D-erythro-1-(Imidazol-4-yl)glycerol 3-phosphate => 3-(Imidazol-4-yl)-2-oxopropyl phosphate. D-erythro-1-(Imidazol-4-yl)glycerol 3-phosphate <=> 3-(Imidazol-4-yl)-2-oxopropyl phosphate + H2O (R03457, EC 4.2.1.19). Catalysed by imidazoleglycerol-phosphate dehydratase: hisB (MC28_0644).
(7) 3-(Imidazol-4-yl)-2-oxopropyl phosphate => L-Histidinol phosphate. L-Histidinol phosphate + 2-Oxoglutarate <=> 3-(Imidazol-4-yl)-2-oxopropyl phosphate + L-Glutamate (R03243, EC 2.6.1.9). Catalysed by histidinol-phosphate aminotransferase: hisC1 (MC28_0752), hisC2 (MC28_2141).
(8) L-Histidinol phosphate => L-Histidinol. L-Histidinol phosphate + H2O <=> L-Histidinol + Orthophosphate (R03013, EC 3.1.3.15). Catalysed by histidinol-phosphatase (PHP family): MC28_0650.
(9) L-Histidinol => L-Histidinal. L-Histidinol + NAD+ <=> L-Histidinal + NADH + H+ (R03012, EC 1.1.1.23). Catalysed by histidinol dehydrogenase: hisD (MC28_0643).
(10) L-Histidinal => L-Histidine. L-Histidinal + H2O + NAD+ <=> L-Histidine + NADH + H+ (R01163, EC 1.1.1.23). Catalysed by histidinol dehydrogenase: hisD.

[Glycolysis, core module involving three-carbon compounds (module M00002, complete in this genome)]
(1) Glycerone phosphate <=> D-Glyceraldehyde 3-phosphate. D-Glyceraldehyde 3-phosphate <=> Glycerone phosphate (R01015, EC 5.3.1.1). Catalysed by triosephosphate isomerase (TIM): tpiA (MC28_4369).
(2) D-Glyceraldehyde 3-phosphate <=> 3-Phospho-D-glyceroyl phosphate. D-Glyceraldehyde 3-phosphate + Orthophosphate + NAD+ <=> 3-Phospho-D-glyceroyl phosphate + NADH + H+ (R01061, EC 1.2.1.12, 1.2.1.59). Catalysed by glyceraldehyde 3-phosphate dehydrogenase (phosphorylating): gap1 (MC28_4371); glyceraldehyde-3-phosphate dehydrogenase (NAD(P)+) (phosphorylating): MC28_3861. Alternatively: D-Glyceraldehyde 3-phosphate + Orthophosphate + NADP+ <=> 3-Phospho-D-glyceroyl phosphate + NADPH + H+ (R01063, EC 1.2.1.59). Catalysed by glyceraldehyde-3-phosphate dehydrogenase (NAD(P)+) (phosphorylating): MC28_3861.
(3) 3-Phospho-D-glyceroyl phosphate <=> 3-Phospho-D-glycerate. ATP + 3-Phospho-D-glycerate <=> ADP + 3-Phospho-D-glyceroyl phosphate (R01512, EC 2.7.2.3). Catalysed by phosphoglycerate kinase: pgk (MC28_4370).
(4) 3-Phospho-D-glycerate <=> 2-Phospho-D-glycerate. 2-Phospho-D-glycerate <=> 3-Phospho-D-glycerate (R01518, EC 5.4.2.11, 5.4.2.12). Catalysed by 2,3-bisphosphoglycerate-dependent phosphoglycerate mutase: MC28_0941, MC28_1287, gpmA (MC28_1686), MC28_2913, MC28_4236, MC28_F196; 2,3-bisphosphoglycerate-independent phosphoglycerate mutase: gpmI (MC28_4368).
(5) 2-Phospho-D-glycerate <=> Phosphoenolpyruvate. 2-Phospho-D-glycerate <=> Phosphoenolpyruvate + H2O (R00658, EC 4.2.1.11). Catalysed by enolase 1/2/3: eno (MC28_4367).
(6) Phosphoenolpyruvate => Pyruvate. ATP + Pyruvate <=> ADP + Phosphoenolpyruvate (R00200, EC 2.7.1.40). Catalysed by pyruvate kinase: MC28_3876.

[Tryptophan biosynthesis, chorismate => tryptophan (module M00023, complete in this genome)]
(1) Chorismate => Anthranilate. Chorismate + Ammonia <=> Anthranilate + Pyruvate + H2O (R00985, EC 4.1.3.27). Catalysed by anthranilate synthase component I: MC28_0458; anthranilate synthase component II: MC28_0459. Alternatively: Chorismate + L-Glutamine <=> Anthranilate + Pyruvate + L-Glutamate (R00986, EC 4.1.3.27). Catalysed by anthranilate synthase component I: MC28_0458; anthranilate synthase component II: MC28_0459.
(2) Anthranilate => N-(5-Phospho-D-ribosyl)anthranilate. N-(5-Phospho-D-ribosyl)anthranilate + Diphosphate <=> Anthranilate + 5-Phospho-alpha-D-ribose 1-diphosphate (R01073, EC 2.4.2.18). Catalysed by anthranilate phosphoribosyltransferase: trpD (MC28_0460).
(3) N-(5-Phospho-D-ribosyl)anthranilate <=> 1-(2-Carboxyphenylamino)-1-deoxy-D-ribulose 5-phosphate (R03509, EC 5.3.1.24). Catalysed by phosphoribosylanthranilate isomerase: trpF (MC28_0462).
(4) 1-(2-Carboxyphenylamino)-1-deoxy-D-ribulose 5-phosphate => Indoleglycerol phosphate. 1-(2-Carboxyphenylamino)-1-deoxy-D-ribulose 5-phosphate <=> Indoleglycerol phosphate + CO2 + H2O (R03508, EC 4.1.1.48). Catalysed by indole-3-glycerol phosphate synthase: trpC (MC28_0461).
(5) Indoleglycerol phosphate => L-Tryptophan. L-Serine + Indoleglycerol phosphate <=> L-Tryptophan + D-Glyceraldehyde 3-phosphate + H2O (R02722, EC 4.2.1.20). Catalysed by tryptophan synthase alpha chain: trpA (MC28_0464); tryptophan synthase beta chain: trpB (MC28_0463).

[Ornithine biosynthesis, glutamate => ornithine (module M00028, complete in this genome)]
(1) L-Glutamate => N-Acetyl-L-glutamate. Acetyl-CoA + L-Glutamate <=> CoA + N-Acetyl-L-glutamate (R00259, EC 2.3.1.1). Catalysed by amino-acid N-acetyltransferase: MC28_0107; glutamate N-acetyltransferase / amino-acid N-acetyltransferase: argJ (MC28_3423).
(2) N-Acetyl-L-glutamate => N-Acetyl-L-glutamate 5-phosphate. ATP + N-Acetyl-L-glutamate <=> ADP + N-Acetyl-L-glutamate 5-phosphate (R02649, EC 2.7.2.8). Catalysed by acetylglutamate kinase: argB (MC28_3422).
(3) N-Acetyl-L-glutamate 5-phosphate => N-Acetyl-L-glutamate 5-semialdehyde. N-Acetyl-L-glutamate 5-semialdehyde + Orthophosphate + NADP+ <=> N-Acetyl-L-glutamate 5-phosphate + NADPH + H+ (R03443, EC 1.2.1.38). Catalysed by N-acetyl-gamma-glutamyl-phosphate reductase: argC (MC28_3424).
(4) N-Acetyl-L-glutamate 5-semialdehyde => N-Acetylornithine. N-Acetylornithine + 2-Oxoglutarate <=> N-Acetyl-L-glutamate 5-semialdehyde + L-Glutamate (R02283, EC 2.6.1.11). Catalysed by acetylornithine/N-succinyldiaminopimelate aminotransferase: MC28_2205, argD (MC28_3421).
(5) N-Acetylornithine => L-Ornithine. N-Acetylornithine + H2O <=> Acetate + L-Ornithine (R00669, EC 3.5.1.16). Catalysed by acetylornithine deacetylase: MC28_1467. Alternatively: N-Acetylornithine + L-Glutamate <=> L-Ornithine + N-Acetyl-L-glutamate (R02282, EC 2.3.1.35). Catalysed by glutamate N-acetyltransferase / amino-acid N-acetyltransferase: argJ.

[Cysteine biosynthesis, methionine => cysteine (module M00609, complete in this genome)]
(1) L-Methionine => S-Adenosyl-L-methionine. Orthophosphate + Diphosphate + S-Adenosyl-L-methionine <=> ATP + L-Methionine + H2O (R00177, EC 2.5.1.6). Catalysed by S-adenosylmethionine synthetase: metK (MC28_4053).
(2) S-Adenosyl-L-methionine <=> S-Adenosyl-L-homocysteine (R10404, EC 2.1.1.-). Catalysed by putative AdoMet-dependent methyltransferase: MC28_3666.
(3) S-Adenosyl-L-homocysteine => S-Ribosyl-L-homocysteine. S-Adenosyl-L-homocysteine + H2O <=> S-Ribosyl-L-homocysteine + Adenine (R00194, EC 3.2.2.9). Catalysed by adenosylhomocysteine nucleosidase: MC28_1043, MC28_1756, MC28_2455, mtnN (MC28_3665).
(4) S-Ribosyl-L-homocysteine => L-Homocysteine. S-Ribosyl-L-homocysteine <=> (S)-4,5-Dihydroxypentane-2,3-dione + L-Homocysteine (R01291, EC 4.4.1.21). Catalysed by S-ribosylhomocysteine lyase: luxS (MC28_4080).
(5) L-Homocysteine => L-Cystathionine. O-Acetyl-L-serine + L-Homocysteine <=> L-Cystathionine + Acetate (R10305, EC 2.5.1.134). Catalysed by cystathionine beta-synthase (O-acetyl-L-serine): MC28_3664.
(6) L-Cystathionine => L-Cysteine. L-Cystathionine + H2O <=> L-Cysteine + Ammonia + 2-Oxobutanoate (R01001, EC 4.4.1.1). Catalysed by cystathionine gamma-lyase / homocysteine desulfhydrase: MC28_3663.

[Pentose phosphate pathway, non-oxidative phase, fructose-6P => ribose-5P (module M00007, complete in this genome)]
(1) D-Fructose 6-phosphate + D-Glyceraldehyde 3-phosphate <=> D-Erythrose 4-phosphate + D-Xylulose 5-phosphate (R01067, EC 2.2.1.1). Catalysed by transketolase: MC28_2514, MC28_2827.
(2) D-Erythrose 4-phosphate + D-Fructose 6-phosphate <=> Sedoheptulose 7-phosphate + D-Glyceraldehyde 3-phosphate. Sedoheptulose 7-phosphate + D-Glyceraldehyde 3-phosphate <=> D-Erythrose 4-phosphate + D-Fructose 6-phosphate (R08575, EC 2.2.1.2). Catalysed by transaldolase: tal2 (MC28_2512), tal (MC28_5393).
(3) Sedoheptulose 7-phosphate + D-Glyceraldehyde 3-phosphate <=> D-Ribose 5-phosphate + D-Xylulose 5-phosphate (R01641, EC 2.2.1.1). Catalysed by transketolase: MC28_2514, MC28_2827.
(4) D-Xylulose 5-phosphate <=> D-Ribulose 5-phosphate. D-Ribulose 5-phosphate <=> D-Xylulose 5-phosphate (R01529, EC 5.1.3.1). Catalysed by ribulose-phosphate 3-epimerase: MC28_3083.
(5) D-Ribulose 5-phosphate <=> D-Ribose 5-phosphate. D-Ribose 5-phosphate <=> D-Ribulose 5-phosphate (R01056, EC 5.3.1.6). Catalysed by ribose 5-phosphate isomerase A: rpiA (MC28_1981); ribose 5-phosphate isomerase B: MC28_4555.

[Citrate cycle, first carbon oxidation, oxaloacetate => 2-oxoglutarate (module M00010, complete in this genome)]
(1) Oxaloacetate + Acetyl-CoA => Citrate. Citrate + CoA <=> Acetyl-CoA + H2O + Oxaloacetate (R00351, EC 2.3.3.1, 2.3.3.5). Catalysed by citrate synthase: MC28_1557, MC28_3872.
(2) Citrate => Isocitrate. Citrate <=> cis-Aconitate + H2O (R01325, EC 4.2.1.3). Catalysed by aconitate hydratase: MC28_2762. Then: Isocitrate <=> cis-Aconitate + H2O (R01900, EC 4.2.1.3). Catalysed by aconitate hydratase: MC28_2762. Alternatively: Citrate <=> Isocitrate (R01324, EC 4.2.1.3). Catalysed by aconitate hydratase: MC28_2762.
(3) Isocitrate => 2-Oxoglutarate. Isocitrate + NADP+ <=> Oxalosuccinate + NADPH + H+ (R01899, EC 1.1.1.42). Catalysed by isocitrate dehydrogenase: icd (MC28_3871). Then: Oxalosuccinate <=> 2-Oxoglutarate + CO2 (R00268, EC 1.1.1.42). Catalysed by isocitrate dehydrogenase: icd. Alternatively: Isocitrate + NADP+ <=> 2-Oxoglutarate + CO2 + NADPH + H+ (R00267, EC 1.1.1.42). Catalysed by isocitrate dehydrogenase: icd.

[Arginine biosynthesis, ornithine => arginine (module M00844, complete in this genome)]
(1) Carbamoyl phosphate + L-Ornithine => L-Citrulline. Carbamoyl phosphate + L-Ornithine <=> Orthophosphate + L-Citrulline (R01398, EC 2.1.3.3). Catalysed by ornithine carbamoyltransferase: argF (MC28_3420), arcB (MC28_5088).
(2) L-Citrulline + L-Aspartate => N-(L-Arginino)succinate. ATP + L-Citrulline + L-Aspartate <=> AMP + Diphosphate + N-(L-Arginino)succinate (R01954, EC 6.3.4.5). Catalysed by argininosuccinate synthase: argG (MC28_3908).
(3) N-(L-Arginino)succinate => L-Arginine + Fumarate. N-(L-Arginino)succinate <=> Fumarate + L-Arginine (R01086, EC 4.3.2.1). Catalysed by argininosuccinate lyase: MC28_2698, argH (MC28_3907).

[Cysteine biosynthesis, serine => cysteine (module M00021, complete in this genome)]
(1) L-Serine => O-Acetyl-L-serine. L-Serine + Acetyl-CoA <=> O-Acetyl-L-serine + CoA (R00586, EC 2.3.1.30). Catalysed by serine O-acetyltransferase: MC28_4801.
(2) O-Acetyl-L-serine + Hydrogen sulfide => L-Cysteine. O-Acetyl-L-serine + Hydrogen sulfide <=> L-Cysteine + Acetate (R00897, EC 2.5.1.47). Catalysed by cysteine synthase: MC28_1018, MC28_2125, cysK (MC28_4782), MC28_E121.

[Lysine biosynthesis, succinyl-DAP pathway, aspartate => lysine (module M00016, partly present)]
(1) L-Aspartate => 4-Phospho-L-aspartate. Reaction R00480 (MC28_1001, MC28_2969), as in step 1 of module M00525.
(2) 4-Phospho-L-aspartate => L-Aspartate 4-semialdehyde. Reaction R02291 (MC28_1644, MC28_2970), as in step 2 of module M00525.
(3) L-Aspartate 4-semialdehyde => (2S,4S)-4-Hydroxy-2,3,4,5-tetrahydrodipicolinate. Reaction R10147 (MC28_2021, MC28_2968), as in step 3 of module M00525.
(4) (2S,4S)-4-Hydroxy-2,3,4,5-tetrahydrodipicolinate => 2,3,4,5-Tetrahydrodipicolinate. Reaction R04198 (dapB), as in step 4 of module M00525. Alternatively: Reaction R04199 (dapB), as in step 4 of module M00525.
(5) 2,3,4,5-Tetrahydrodipicolinate => N-Succinyl-2-L-amino-6-oxoheptanedioate. Reaction R04365. No gene is listed for this step.
(6) N-Succinyl-2-L-amino-6-oxoheptanedioate => N-Succinyl-LL-2,6-diaminoheptanedioate. N-Succinyl-LL-2,6-diaminoheptanedioate + 2-Oxoglutarate <=> N-Succinyl-2-L-amino-6-oxoheptanedioate + L-Glutamate (R04475, EC 2.6.1.17). Catalysed by acetylornithine/N-succinyldiaminopimelate aminotransferase: MC28_2205, argD.
(7) N-Succinyl-LL-2,6-diaminoheptanedioate => LL-2,6-Diaminoheptanedioate. N-Succinyl-LL-2,6-diaminoheptanedioate + H2O <=> Succinate + LL-2,6-Diaminoheptanedioate (R02734, EC 3.5.1.18). Catalysed by succinyl-diaminopimelate desuccinylase: MC28_3984.
(8) LL-2,6-Diaminoheptanedioate => meso-2,6-Diaminoheptanedioate. Reaction R02735 (dapF), as in step 8 of module M00525.
(9) meso-2,6-Diaminoheptanedioate => L-Lysine. Reaction R00451 (MC28_0656), as in step 9 of module M00525.

[Shikimate pathway, phosphoenolpyruvate + erythrose-4P => chorismate (module M00022, partly present)]
(1) Phosphoenolpyruvate + D-Erythrose 4-phosphate => 2-Dehydro-3-deoxy-D-arabino-heptonate 7-phosphate. Phosphoenolpyruvate + D-Erythrose 4-phosphate + H2O <=> 2-Dehydro-3-deoxy-D-arabino-heptonate 7-phosphate + Orthophosphate (R01826, EC 2.5.1.54). Catalysed by 3-deoxy-7-phosphoheptulonate synthase / chorismate mutase: MC28_2143.
(2) 2-Dehydro-3-deoxy-D-arabino-heptonate 7-phosphate => 3-Dehydroquinate. 2-Dehydro-3-deoxy-D-arabino-heptonate 7-phosphate <=> 3-Dehydroquinate + Orthophosphate (R03083, EC 4.2.3.4). Catalysed by 3-dehydroquinate synthase: aroB (MC28_0751).
(3) 3-Dehydroquinate => 3-Dehydroshikimate. 3-Dehydroquinate <=> 3-Dehydroshikimate + H2O (R03084, EC 4.2.1.10). Catalysed by 3-dehydroquinate dehydratase II: aroQ (MC28_3492).
(4) 3-Dehydroshikimate => Shikimate. Reaction R02413. No gene is listed for this step.
(5) Shikimate => Shikimate 3-phosphate. ATP + Shikimate <=> ADP + Shikimate 3-phosphate (R02412, EC 2.7.1.71). Catalysed by shikimate kinase: aroK (MC28_3527).
(6) Shikimate 3-phosphate => 5-O-(1-Carboxyvinyl)-3-phosphoshikimate. Phosphoenolpyruvate + Shikimate 3-phosphate <=> Orthophosphate + 5-O-(1-Carboxyvinyl)-3-phosphoshikimate (R03460, EC 2.5.1.19). Catalysed by 3-phosphoshikimate 1-carboxyvinyltransferase: aroA (MC28_2139).
(7) 5-O-(1-Carboxyvinyl)-3-phosphoshikimate => Chorismate. 5-O-(1-Carboxyvinyl)-3-phosphoshikimate <=> Chorismate + Orthophosphate (R01714, EC 4.2.3.5). Catalysed by chorismate synthase: aroC1 (MC28_0750), aroC2 (MC28_2142).

[Isoleucine biosynthesis, pyruvate => 2-oxobutanoate (module M00535, partly present)]
(1) Pyruvate => (R)-2-Methylmalate. Reaction R07399. No gene is listed for this step.
(2) (R)-2-Methylmalate => 2-Methylmaleate. (R)-2-Methylmalate <=> 2-Methylmaleate + H2O (R03896, EC 4.2.1.35). Catalysed by 3-isopropylmalate/(R)-2-methylmalate dehydratase large subunit: leuC (MC28_0639); 3-isopropylmalate/(R)-2-methylmalate dehydratase small subunit: leuD (MC28_0640).
(3) 2-Methylmaleate => D-erythro-3-Methylmalate. 2-Methylmaleate + H2O <=> D-erythro-3-Methylmalate (R03898, EC 4.2.1.35). Catalysed by 3-isopropylmalate/(R)-2-methylmalate dehydratase large subunit: leuC; 3-isopropylmalate/(R)-2-methylmalate dehydratase small subunit: leuD.
(4) D-erythro-3-Methylmalate => 2-Oxobutanoate. 2-Oxobutanoate + CO2 + NADH + H+ <=> D-erythro-3-Methylmalate + NAD+ (R00994, EC 1.1.1.85). Catalysed by 3-isopropylmalate dehydrogenase: leuB (MC28_0638).

[Serine biosynthesis, glycerate-3P => serine (module M00020, partly present)]
(1) 3-Phospho-D-glycerate <=> 3-Phosphonooxypyruvate. 3-Phospho-D-glycerate + NAD+ <=> 3-Phosphonooxypyruvate + NADH + H+ (R01513, EC 1.1.1.95). Catalysed by D-3-phosphoglycerate dehydrogenase / 2-oxoglutarate reductase: MC28_2390.
(2) 3-Phosphonooxypyruvate <=> O-Phospho-L-serine. O-Phospho-L-serine + 2-Oxoglutarate <=> 3-Phosphonooxypyruvate + L-Glutamate (R04173, EC 2.6.1.52). Catalysed by phosphoserine aminotransferase: serC (MC28_2391).
(3) O-Phospho-L-serine => L-Serine. Reaction R00582. No gene is listed for this step.

[Formaldehyde assimilation, ribulose monophosphate pathway (module M00345, partly present)]
(1) D-Ribulose 5-phosphate + Formaldehyde <=> D-arabino-Hex-3-ulose 6-phosphate. Reaction R05338. No gene is listed for this step.
(2) D-arabino-Hex-3-ulose 6-phosphate <=> D-Fructose 6-phosphate. Reaction R05339. No gene is listed for this step.
(3) D-Fructose 6-phosphate <=> D-Fructose 1,6-bisphosphate. ATP + D-Fructose 6-phosphate <=> ADP + D-Fructose 1,6-bisphosphate (R00756, EC 2.7.1.11). Catalysed by 6-phosphofructokinase 1: pfkA (MC28_3877).
(4) D-Fructose 1,6-bisphosphate <=> D-Glyceraldehyde 3-phosphate. D-Fructose 1,6-bisphosphate <=> Glycerone phosphate + D-Glyceraldehyde 3-phosphate (R01068, EC 4.1.2.13). Catalysed by fructose-bisphosphate aldolase, class II: fba (MC28_4571), MC28_G013.

[Proline biosynthesis, glutamate => proline (module M00015, partly present)]
(1) L-Glutamate => L-Glutamyl 5-phosphate. ATP + L-Glutamate <=> ADP + L-Glutamyl 5-phosphate (R00239, EC 2.7.2.11). Catalysed by glutamate 5-kinase: proB (MC28_2180).
(2) L-Glutamyl 5-phosphate => L-Glutamate 5-semialdehyde. Reaction R03313. No gene is listed for this step.
(3) L-Glutamate 5-semialdehyde => (S)-1-Pyrroline-5-carboxylate. L-Glutamate 5-semialdehyde <=> (S)-1-Pyrroline-5-carboxylate + H2O (R03314). Non-enzymatic.
(4) (S)-1-Pyrroline-5-carboxylate => L-Proline. L-Proline + NADP+ <=> (S)-1-Pyrroline-5-carboxylate + NADPH + H+ (R01251, EC 1.5.1.2). Catalysed by pyrroline-5-carboxylate reductase: MC28_2181, MC28_3428, MC28_4897.

[Further reactions]
- N-Acetyl-L-citrulline => L-Citrulline. N-Acetyl-L-citrulline + H2O <=> Acetate + L-Citrulline (R09107, EC 3.5.1.16). Catalysed by acetylornithine deacetylase: MC28_1467.
- 2,3,4,5-Tetrahydrodipicolinate => LL-2,6-Diaminoheptanedioate. LL-2,6-Diaminoheptanedioate + 2-Oxoglutarate <=> 2,3,4,5-Tetrahydrodipicolinate + L-Glutamate + H2O (R07613, EC 2.6.1.83). Catalysed by LL-diaminopimelate aminotransferase: MC28_2087.
- L-Threonine => 2-Oxobutanoate. L-Threonine <=> 2-Oxobutanoate + Ammonia (R00996, EC 4.3.1.19). Catalysed by threonine dehydratase: MC28_1036, MC28_5101, MC28_F241.
- L-Arginine => L-Ornithine + Urea. L-Arginine + H2O <=> L-Ornithine + Urea (R00551, EC 3.5.3.1). Catalysed by arginase: MC28_4865, MC28_G194.
- O-Phospho-L-homoserine => L-Threonine. O-Phospho-L-homoserine + H2O <=> L-Threonine + Orthophosphate (R01466, EC 4.2.3.1). Catalysed by threonine synthase: thrC (MC28_1172).
- Chorismate <=> Prephenate (R01715, EC 5.4.99.5). Catalysed by 3-deoxy-7-phosphoheptulonate synthase / chorismate mutase: MC28_2143.
- Prephenate => Phenylpyruvate. Prephenate <=> Phenylpyruvate + H2O + CO2 (R01373, EC 4.2.1.51). Catalysed by prephenate dehydratase: MC28_3725.
- Phenylpyruvate => L-Phenylalanine. L-Phenylalanine + 2-Oxoglutarate <=> Phenylpyruvate + L-Glutamate (R00694, EC 2.6.1.1, 2.6.1.9). Catalysed by aspartate aminotransferase: MC28_0779; histidinol-phosphate aminotransferase: hisC1, hisC2.
- Prephenate => 3-(4-Hydroxyphenyl)pyruvate. Prephenate + NAD+ <=> 3-(4-Hydroxyphenyl)pyruvate + CO2 + NADH + H+ (R01728, EC 1.3.1.12). Catalysed by prephenate dehydrogenase: MC28_2140.
- 3-(4-Hydroxyphenyl)pyruvate => L-Tyrosine. L-Tyrosine + 2-Oxoglutarate <=> 3-(4-Hydroxyphenyl)pyruvate + L-Glutamate (R00734, EC 2.6.1.1, 2.6.1.9). Catalysed by aspartate aminotransferase: MC28_0779; histidinol-phosphate aminotransferase: hisC1, hisC2.
- L-Arogenate => L-Phenylalanine. L-Arogenate <=> L-Phenylalanine + H2O + CO2 (R00691, EC 4.2.1.51). Catalysed by prephenate dehydratase: MC28_3725.
- D-Ribose 5-phosphate => 5-Phospho-alpha-D-ribose 1-diphosphate. ATP + D-Ribose 5-phosphate <=> AMP + 5-Phospho-alpha-D-ribose 1-diphosphate (R01049, EC 2.7.6.1). Catalysed by ribose-phosphate pyrophosphokinase: prs (MC28_4765).
- Pyruvate => Oxaloacetate. ATP + Pyruvate + HCO3- <=> ADP + Orthophosphate + Oxaloacetate (R00344, EC 6.4.1.1). Catalysed by pyruvate carboxylase: MC28_3232.
- 3-Methyl-2-oxobutanoic acid => alpha-Isopropylmalate. alpha-Isopropylmalate + CoA <=> Acetyl-CoA + 3-Methyl-2-oxobutanoic acid + H2O (R01213, EC 2.3.3.13). Catalysed by 2-isopropylmalate synthase: leuA (MC28_0637).
- alpha-Isopropylmalate => (2R,3S)-3-Isopropylmalate. (2R,3S)-3-Isopropylmalate <=> alpha-Isopropylmalate (R10170, EC 4.2.1.33). Catalysed by 3-isopropylmalate/(R)-2-methylmalate dehydratase large subunit: leuC; 3-isopropylmalate/(R)-2-methylmalate dehydratase small subunit: leuD.
- (2R,3S)-3-Isopropylmalate => 4-Methyl-2-oxopentanoate. (2R,3S)-3-Isopropylmalate + NAD+ <=> 4-Methyl-2-oxopentanoate + CO2 + NADH + H+ (R10052, EC 1.1.1.85). Catalysed by 3-isopropylmalate dehydrogenase: leuB.
- L-Aspartate <=> Oxaloacetate. L-Aspartate + 2-Oxoglutarate <=> Oxaloacetate + L-Glutamate (R00355, EC 2.6.1.1). Catalysed by aspartate aminotransferase: MC28_0779.
- L-Aspartate => L-Asparagine. ATP + L-Aspartate + Ammonia <=> AMP + Diphosphate + L-Asparagine (R00483, EC 6.3.1.1). Catalysed by aspartate--ammonia ligase: asnA (MC28_0999).
- L-Aspartate => L-Asparagine. ATP + L-Aspartate + L-Glutamine + H2O <=> AMP + Diphosphate + L-Asparagine + L-Glutamate (R00578, EC 6.3.5.4). Catalysed by asparagine synthase (glutamine-hydrolysing): MC28_0372, MC28_0947, MC28_1425, MC28_2845.
- L-Glutamate => L-Glutamine. ATP + L-Glutamate + Ammonia <=> ADP + Orthophosphate + L-Glutamine (R00253, EC 6.3.1.2). Catalysed by glutamine synthetase: glnA (MC28_2864).
- L-Glutamine => L-Glutamate. 2 L-Glutamate + NADP+ <=> L-Glutamine + 2-Oxoglutarate + NADPH + H+ (R00114, EC 1.4.1.13). Catalysed by glutamate synthase (NADPH) large chain: MC28_5254.
- Glycine <=> L-Serine. 5,10-Methylenetetrahydrofolate + Glycine + H2O <=> Tetrahydrofolate + L-Serine (R00945, EC 2.1.2.1). Catalysed by glycine hydroxymethyltransferase: glyA (MC28_4553).
- L-Serine => Pyruvate. L-Serine <=> Pyruvate + Ammonia (R00220, EC 4.3.1.17, 4.3.1.19). Catalysed by L-serine dehydratase: MC28_1088, MC28_3430, MC28_G078; threonine dehydratase: MC28_1036, MC28_5101, MC28_F241.
- (S)-1-Pyrroline-5-carboxylate => L-Proline. L-Proline + NAD+ <=> (S)-1-Pyrroline-5-carboxylate + NADH + H+ (R01248, EC 1.5.1.2). Catalysed by pyrroline-5-carboxylate reductase: MC28_2181, MC28_3428, MC28_4897.
- O-Phospho-L-serine => L-Cysteine. O-Phospho-L-serine + Hydrogen sulfide <=> L-Cysteine + Orthophosphate (R07274, EC 2.5.1.47). Catalysed by cysteine synthase: MC28_1018, MC28_2125, cysK, MC28_E121.
- L-Phenylalanine => L-Tyrosine. Tetrahydrobiopterin + L-Phenylalanine + Oxygen <=> Dihydrobiopterin + L-Tyrosine + H2O (R01795, EC 1.14.16.1). Catalysed by phenylalanine-4-hydroxylase: MC28_3648.
- L-Histidinol => L-Histidine. L-Histidinol + 2 NAD+ + H2O <=> L-Histidine + 2 NADH + 2 H+ (R01158, EC 1.1.1.23). Catalysed by histidinol dehydrogenase: hisD.
- L-Leucine <=> 4-Methyl-2-oxopentanoate. L-Leucine + 2-Oxoglutarate <=> 4-Methyl-2-oxopentanoate + L-Glutamate (R01090, EC 2.6.1.42). Catalysed by branched-chain amino acid aminotransferase: MC28_0633, MC28_1031.

[Modules complete in this genome]
- Lysine biosynthesis, DAP aminotransferase pathway, aspartate => lysine (M00527)
- Valine/isoleucine biosynthesis, pyruvate => valine / 2-oxobutanoate => isoleucine (M00019)
- Cysteine biosynthesis, serine => cysteine (M00021)
- Tryptophan biosynthesis, chorismate => tryptophan (M00023)
- Histidine biosynthesis, PRPP => histidine (M00026)
- Ornithine biosynthesis, glutamate => ornithine (M00028)
- Citrate cycle, first carbon oxidation, oxaloacetate => 2-oxoglutarate (M00010)
- Glycolysis, core module involving three-carbon compounds (M00002)
- PRPP biosynthesis, ribose-5P => PRPP (M00005)
- Lysine biosynthesis, acetyl-DAP pathway, aspartate => lysine (M00525)
- Pentose phosphate pathway, non-oxidative phase, fructose-6P => ribose-5P (M00007)
- Methionine biosynthesis, aspartate => homoserine => methionine (M00017)
- Isoleucine biosynthesis, threonine => 2-oxobutanoate => isoleucine (M00570)
- Leucine biosynthesis, 2-oxoisovalerate => 2-oxoisocaproate (M00432)
- Cysteine biosynthesis, methionine => cysteine (M00609)
- Arginine biosynthesis, ornithine => arginine (M00844)
